AGORA2 Escherichia coli EC1737: Vitamin A metabolism
Organism: Escherichia coli EC1737
4 reactions and 9 genes.

1. Retinol Dehydrogenase (All-Trans), EC 1.1.1.1, 1.1.1.105
   NAD+ + All-trans-Retinol ⇌ H+ + NADH + All-trans-Retinal  (cytosol)
   Genes: BD82_RS10320 or BD82_RS26985 or BD82_RS22725 or BD82_RS00080 or BD82_RS08680

2. Retinol Isomerase (11-Cis), EC 5.2.1.7
   All-trans-Retinol ⇌ 11-cis-retinol  (cytosol)
   Genes: WP_001216325.1

3. Long-Chain-Alcohol O-Fatty-Acyltransferase, EC 2.3.1.75, 2.3.1.76, 2.3.1.135
   Palmitoyl-CoA (n-C16:0CoA) + 11-cis-retinol ⇌ 11-Cis-Retinyl-Palmitate + CoA  (cytosol)
   Genes: WP_000582946.1 or BD82_RS15755 or WP_000086716.1

4. Acyl-CoA:retinol O-acyltransferase
   Acyl coenzyme A + All-trans-Retinol ⇌ Retinyl Ester + CoA + H+  (cytosol)
   Genes: BD82_RS15755 or WP_000086716.1 or WP_000582946.1

Genes: WP_000582946.1, BD82_RS15755, WP_000086716.1, BD82_RS10320, BD82_RS26985, BD82_RS22725, BD82_RS00080, BD82_RS08680, WP_001216325.1